Caprolactam degradation in Thermus thermophilus (strain SG0.5JP17-16)
Subsystem of Path2Models BMID000000142810, a genome-scale metabolic model of Thermus thermophilus (strain SG0.5JP17-16). It holds 2 reactions and 2 genes.
The model assigns no subsystems; reactions are grouped by the KEGG pathway of their KEGG reaction, so a group may be only a fragment of its pathway. Arrows are two-way because the pipeline did not curate directions.

1. (3S)-3-hydroxyacyl-CoA hydro-lyase, EC 4.2.1.17
   H2O + 2,3-didehydroadipoyl-CoA <-> 3-hydroxyadipyl-CoA  (intracellular)
   Genes: Ththe16_0173

2. (S)-3-hydroxyacyl-CoA:NAD+ oxidoreductase, EC 1.1.1.157, 1.1.1.35
   H(+) + NADH(2-) + 3-oxoadipyl-CoA(5-) <-> 3-hydroxyadipyl-CoA + NAD(+)  (intracellular)
   Genes: Ththe16_1276

Genes: Ththe16_0173, Ththe16_1276